Pathway: Benzoate degradation - Escherichia coli NA114 (UPEC)
KEGG pathway ena00362
Organism: Escherichia coli NA114 (UPEC) (Prokaryotes > Bacteria > Enterobacteria > Escherichia)
Genes are placed on KEGG's reference pathway by orthology. The organism may not use every step.
Class: Metabolism > Xenobiotics biodegradation and metabolism

Reactions:
Cyclohexane-1-carboxylate => trans-4-Hydroxycyclohexanecarboxylate. Cyclohexane-1-carboxylate + 2 Reduced ferredoxin + Oxygen + 2 H+ <=> trans-4-Hydroxycyclohexanecarboxylate + 2 Oxidized ferredoxin + H2O (R13327, EC 1.14.15.40). Catalysed by ferredoxin, 2Fe-2S: fdx (ECNA114_2603).
2-Hydroxy-2,4-pentadienoate => 4-Hydroxy-2-oxopentanoate. 2-Hydroxy-2,4-pentadienoate + H2O <=> 4-Hydroxy-2-oxopentanoate (R02601, EC 4.2.1.80). Catalysed by 2-keto-4-pentenoate hydratase: mhpD (ECNA114_0333).
4-Hydroxy-2-oxopentanoate => Acetaldehyde + Pyruvate. Acetaldehyde + Pyruvate <=> 4-Hydroxy-2-oxopentanoate (R00750, EC 4.1.3.39). Catalysed by 4-hydroxy 2-oxovalerate aldolase: mhpE (ECNA114_0335).
Acetaldehyde <=> Acetyl-CoA. Acetaldehyde + CoA + NAD+ <=> Acetyl-CoA + NADH + H+ (R00228, EC 1.2.1.10). Catalysed by acetaldehyde dehydrogenase: mhpF (ECNA114_0334).
3-Oxoadipyl-CoA => Succinyl-CoA + Acetyl-CoA. Succinyl-CoA + Acetyl-CoA <=> CoA + 3-Oxoadipyl-CoA (R00829, EC 2.3.1.16). Catalysed by acetyl-CoA acyltransferase: ECNA114_2433, fadA (ECNA114_4154).
3-Hydroxypimeloyl-CoA => 3-Oxopimeloyl-CoA. 3-Hydroxypimeloyl-CoA + NAD+ <=> 3-Oxopimeloyl-CoA + NADH + H+ (R05305, EC 1.1.1.35). Catalysed by 3-hydroxyacyl-CoA dehydrogenase / enoyl-CoA hydratase / 3-hydroxybutyryl-CoA epimerase: ECNA114_2432; 3-hydroxyacyl-CoA dehydrogenase / enoyl-CoA hydratase / 3-hydroxybutyryl-CoA epimerase / enoyl-CoA isomerase: fadB (ECNA114_4155).
3-Oxopimeloyl-CoA => Glutaryl-CoA. 3-Oxopimeloyl-CoA + CoA <=> Glutaryl-CoA + Acetyl-CoA (R05586, EC 2.3.1.16). Catalysed by acetyl-CoA acyltransferase: ECNA114_2433, fadA.
Crotonoyl-CoA => (S)-3-Hydroxybutanoyl-CoA. (S)-3-Hydroxybutanoyl-CoA <=> Crotonoyl-CoA + H2O (R03026, EC 4.2.1.17). Catalysed by 3-hydroxyacyl-CoA dehydrogenase / enoyl-CoA hydratase / 3-hydroxybutyryl-CoA epimerase: ECNA114_2432; 3-hydroxyacyl-CoA dehydrogenase / enoyl-CoA hydratase / 3-hydroxybutyryl-CoA epimerase / enoyl-CoA isomerase: fadB.
Acetoacetyl-CoA => Acetyl-CoA. 2 Acetyl-CoA <=> CoA + Acetoacetyl-CoA (R00238, EC 2.3.1.16, 2.3.1.9). Catalysed by acetyl-CoA C-acetyltransferase: atoB (ECNA114_2317), yqeF (ECNA114_2904); acetyl-CoA acyltransferase: ECNA114_2433, fadA.
